m-cresol degradation in an organism or community that the file does not name
Subsystem of Pelethosoma_sp944332155_corn_gapFilled_adapted (ParkinsonLab/Chicken_microbiome), a genome-scale metabolic model of an organism or community that the file does not name. It holds 3 reactions and 1 gene.

reaction | equation | compartment | EC | gene rule | PMID
p-Methylbenzaldehyde:NADP+ oxidoreductase | H2O + NADP + p-Tolualdehyde <=> 2 H+ + NADPH + Toluate | cytosol | 1.2.1.28 | k141_42_3194_1758 | -
rxn03934 | H2O + NADP + o-Tolualdehyde <=> 2 H+ + NADPH + o-Toluate | cytosol | 1.2.1.28 | k141_42_3194_1758 | -
rxn03935 | H2O + NADP + m-Tolualdehyde <=> 2 H+ + NADPH + m-toluate | cytosol | 1.2.1.28 | k141_42_3194_1758 | -